Organism: Bos taurus
Category: Metabolite Pathway / Metabolic
Propagated by homology from SMP0018815

Summary
A triglyceride (TG, triacylglycerol, TAG, or triacylglyceride) is an ester derived from glycerol and three fatty acids. Triglycerides are the main constituents of body fat in humans and other animals, as well as vegetable fat. They are also present in the blood to enable the bidirectional transference of adipose fat and blood glucose from the liver, and are a major component of human skin oils. (Wikipedia) De novo biosynthesis of triglycerides is also known as the phosphatidic acid pathway, and it is mainly associated with the liver and adipose tissue. All membrane-localized enzymes are coloured dark green in the image. First, dihydroxyacetone phosphate (or glycerone phosphate) from glycolysis is used by the cytosolic enzyme glycerol-3-phosphate dehydrogenase [NAD(+)] to synthesize sn-glycerol 3-phosphate. Second, the mitochondrial outer membrane enzyme glycerol-3-phosphate acyltransferase esterifies an acyl-group to the sn-1 position of sn-glycerol 3-phosphate to form 1-acyl-sn-glycerol 3-phosphate (lysophosphatidic acid or LPA). The next three steps are localized to the endoplasmic reticulum membrane. The enzyme 1-acyl-sn-glycerol-3-phosphate acyltransferase converts LPA into phosphatidic acid (1,2-diacyl-sn-glycerol 3-phosphate) by esterifying an acyl-group to the sn-2 position of the glycerol backbone. Next, magnesium-dependent phosphatidate phosphatase catalyzes the conversion of phosphatidic acid into diacylglycerol. Last, the enzyme diacylglycerol O-acyltransferase synthesizes triacylglycerol from diacylglycerol and a fatty acyl-CoA.

Proteins
Glycerol-3-phosphate dehydrogenase [NAD(+)], cytoplasmic (GPD1, Q5EA88)

Metabolites
Clupanodonoyl-CoA; Coenzyme A; DG(18:0/22:5(7Z,10Z,13Z,16Z,19Z)/0:0); Dihydroxyacetone phosphate; Glycerol 3-phosphate; Hydrogen Ion; LysoPA(18:0/0:0); NAD; NADH; PA(18:0/22:5(7Z,10Z,13Z,16Z,19Z)); Phosphate; Stearoyl-CoA; TG(18:0/22:5(7Z,10Z,13Z,16Z,19Z)/18:0); Water

Reactions among these elements
1. Dihydroxyacetone phosphate + NADH => Glycerol 3-phosphate + NAD; enzyme: Glycerol-3-phosphate dehydrogenase [NAD(+)], cytoplasmic (GPD1)
2. Stearoyl-CoA + Glycerol 3-phosphate => Coenzyme A + LysoPA(18:0/0:0); enzyme: Glycerol-3-phosphate acyltransferase (GNPAT), glycerol-3-phosphate acyltransferase
3. LysoPA(18:0/0:0) + Clupanodonoyl-CoA => Coenzyme A + PA(18:0/22:5(7Z,10Z,13Z,16Z,19Z)); enzyme: 1-Acyl-sn-glycerol-3-phosphate acyltransferase (AGPAT1)
4. PA(18:0/22:5(7Z,10Z,13Z,16Z,19Z)) + Water => DG(18:0/22:5(7Z,10Z,13Z,16Z,19Z)/0:0) + Phosphate; enzyme: Phosphatidate phosphatase
5. DG(18:0/22:5(7Z,10Z,13Z,16Z,19Z)/0:0) + Stearoyl-CoA => TG(18:0/22:5(7Z,10Z,13Z,16Z,19Z)/18:0) + Coenzyme A; enzyme: Diacylglycerol O-acyltransferase

References
PMID 16305752, PMID 16276094, PMID 11860120, PMID 19393038, PMID 11827942, PMID 12077321

Pathway: De Novo Triacylglycerol Biosynthesis TG(18:0/22:5(7Z,10Z,13Z,16Z,19Z)/18:0) (SMP0152507)